# Cardiolipin Biosynthesis CL(a-13:0/i-13:0/i-20:0/21:0) (SMP0379759)

Organism: Homo sapiens
Category: Metabolite Pathway / Metabolic

## Description
Cardiolipin (CL) is an important component of the inner mitochondrial membrane where it constitutes about 20% of the total lipid composition. It is essential for the optimal function of numerous enzymes that are involved in mitochondrial energy metabolism (Wikipedia). Cardiolipin biosynthesis occurs mainly in the mitochondria, but there also exists an alternative synthesis route for CDP-diacylglycerol that takes place in the endoplasmic reticulum. This second route may supplement this pathway. All membrane-localized enzymes are coloured dark green in the image. First, dihydroxyacetone phosphate (or glycerone phosphate) from glycolysis is used by the cytosolic enzyme glycerol-3-phosphate dehydrogenase [NAD(+)] to synthesize sn-glycerol 3-phosphate. Second, the mitochondrial outer membrane enzyme glycerol-3-phosphate acyltransferase esterifies an acyl-group to the sn-1 position of sn-glycerol 3-phosphate to form 1-acyl-sn-glycerol 3-phosphate (lysophosphatidic acid or LPA). Third, the enzyme 1-acyl-sn-glycerol-3-phosphate acyltransferase converts LPA into phosphatidic acid (PA or 1,2-diacyl-sn-glycerol 3-phosphate) by esterifying an acyl-group to the sn-2 position of the glycerol backbone. PA is then transferred to the inner mitochondrial membrane to continue cardiolipin synthesis. Fourth, magnesium-dependent phosphatidate cytidylyltransferase catalyzes the conversion of PA into CDP-diacylglycerol. Fifth, CDP-diacylglycerol--glycerol-3-phosphate 3-phosphatidyltransferase synthesizes phosphatidylglycerophosphate (PGP). Sixth, phosphatidylglycerophosphatase and protein-tyrosine phosphatase dephosphorylates PGP to form phosphatidylglycerol (PG). Last, cardiolipin synthase catalyzes the synthesis of cardiolipin by transferring a phosphatidyl group from a second CDP-diacylglycerol to PG. It requires a divalent metal cation cofactor.

## Reactions among these elements
1. Dihydroxyacetone phosphate + NADH => Glycerol 3-phosphate + NAD; catalyst: Glycerol-3-phosphate dehydrogenase [NAD(+)], cytoplasmic (GPD1)
2. Anteisotridecanoyl-CoA + Glycerol 3-phosphate => Coenzyme A + LysoPA(a-13:0/0:0); catalyst: Glycerol-3-phosphate acyltransferase (GPAM)
3. LysoPA(a-13:0/0:0) + Isotridecanoyl-CoA => PA(a-13:0/i-13:0) + Coenzyme A; catalyst: 1-Acyl-sn-glycerol-3-phosphate acyltransferase epsilon (AGPAT5)
4. Cytidine triphosphate + PA(a-13:0/i-13:0) => Pyrophosphate + CDP-DG(a-13:0/i-13:0); catalyst: Phosphatidate cytidylyltransferase 2 (CDS2)
5. CDP-DG(a-13:0/i-13:0) + Glycerol 3-phosphate => PGP(a-13:0/i-13:0) + Cytidine monophosphate; catalyst: CDP-diacylglycerol--glycerol-3-phosphate 3-phosphatidyltransferase, mitochondrial (PGS1)

## Proteins
Glycerol-3-phosphate dehydrogenase [NAD(+)], cytoplasmic (GPD1, P21695); 1-Acyl-sn-glycerol-3-phosphate acyltransferase epsilon (AGPAT5, Q9NUQ2); Phosphatidate cytidylyltransferase 2 (CDS2, O95674); CDP-diacylglycerol--glycerol-3-phosphate 3-phosphatidyltransferase, mitochondrial (PGS1, Q32NB8); Phosphatidylglycerophosphatase and protein-tyrosine phosphatase 1 (PTPMT1, Q8WUK0); Cardiolipin synthase (CRLS1, Q9UJA2); Glycerol-3-phosphate acyltransferase

## Genes in the diagram
GPAM

## Metabolites
Anteisotridecanoyl-CoA; CDP-DG(a-13:0/i-13:0); Coenzyme A; Cytidine monophosphate; Cytidine triphosphate; Dihydroxyacetone phosphate; Glycerol 3-phosphate; Hydrogen Ion; Isotridecanoyl-CoA; LysoPA(a-13:0/0:0); NAD; NADH; PA(a-13:0/i-13:0); PG(16:0/16:0); PGP(a-13:0/i-13:0); Phosphate; Pyrophosphate; Water

## References
PMID 16678169, PMID 21173190, PMID 22409430, PMID 16460752, PMID 24549054, PMID 7772607, PMID 14702039, PMID 17974005